RNA degradation - Synechocystis sp. PCC 6803 PCC-P
KEGG pathway syq03018
Organism: Synechocystis sp. PCC 6803 PCC-P (Prokaryotes > Bacteria > Cyanobacteriota > Synechocystis)
Projected from a reference pathway through KEGG orthologs, so not all of it need apply to this organism.
Class: Genetic Information Processing > Folding, sorting and degradation

Genes:
rne (SYNPCCP_0080): ribonuclease E [K08300; EC 3.1.26.12]
eno (SYNPCCP_3041): enolase [K01689; EC 4.2.1.11]
pnp (SYNPCCP_0083): polyribonucleotide nucleotidyltransferase [K00962; EC 2.7.7.8]
zam (SYNPCCP_0705): protein conferring resistance to acetazolamide [K12573; EC 3.1.13.1]
deaD (SYNPCCP_2592): ATP-dependent RNA helicase DeaD [K05592; EC 5.6.2.7]
recQ (SYNPCCP_0886): ATP-dependent DNA helicase RecQ [K03654; EC 5.6.2.4]
slr0551 (SYNPCCP_2906): hypothetical protein [K12574; EC 3.1.-.-]
dnaK (SYNPCCP_0548): DnaK protein [K04043]
dnaK (SYNPCCP_2094): DnaK protein [K04043]
dnaK (SYNPCCP_2325): DnaK protein [K04043]
groEL (SYNPCCP_0836): 60kDa chaperonin GroEL [K04077; EC 5.6.1.7]
groEL-2 (SYNPCCP_2274): 60kDa chaperonin [K04077; EC 5.6.1.7]
ssr3341 (SYNPCCP_1622): hypothetical protein [K03666]
ppk (SYNPCCP_2696): polyphosphate kinase [K00937; EC 2.7.4.1]
